KBase model GCF_001543265.1: Inorganic Ion Transport and Metabolism
Organism: Pseudomonas fragi
13 reactions and 22 genes.
The model file names no subsystems; reactions are grouped by the subsystem or pathway that their identifiers have in BiGG, VMH, KEGG or MetaCyc, so a group may be only a fragment of its pathway.

- H+ [extracellular space] + Nitrite [extracellular space] ⇌ H+ [cytosol] + Nitrite [cytosol]. nitrite transport in via proton symport, reversible, encoded by AV641_RS17070 and AV641_RS12240 and AV641_RS04475 and AV641_RS13330 and AV641_RS17040.
- H2O [cytosol] + ATP [cytosol] + Cd2+ [cytosol] → ADP [cytosol] + Phosphate [cytosol] + H+ [cytosol] + Cd2+ [extracellular space]. Cadmium-translocating P-type ATPase (EC 3.6.3.3, 3.6.3.46, 3.A.3.-.-), encoded by AV641_RS02830.
- O2 + FMNH2 + Sulfoacetate → H2O + Glyoxalate + FMN + H+ + Sulfite in the cytosol. FMNH2-dependent monooxygenase (sulfoacetate), encoded by AV641_RS01080.
- H2O [cytosol] + ATP [cytosol] + Phosphate [extracellular space] ⇌ ADP [cytosol] + 2 Phosphate [cytosol] + H+ [cytosol]. phosphate-transporting ATPase (EC 3.6.3.27, 3.A.1.7.-, 7.3.2.1), encoded by AV641_RS22440 and AV641_RS22445 and AV641_RS22450 and AV641_RS22455.
- H2O [cytosol] + ATP [cytosol] + Zn2+ [extracellular space] → ADP [cytosol] + Phosphate [cytosol] + Zn2+ [cytosol] + H+ [cytosol]. zinc transport via ABC system (EC 3.A.1.15.-, 7.2.2.s), encoded by AV641_RS00730 and AV641_RS00740 and AV641_RS00725.
- H2O [cytosol] + ATP [cytosol] + K+ [extracellular space] → ADP [cytosol] + Phosphate [cytosol] + H+ [cytosol] + K+ [cytosol]. K(+)-importing ATPase (EC 3.6.3.10, 3.6.3.12, 7.2.2.d), encoded by AV641_RS07435 or AV641_RS07430 or AV641_RS07440.
- O2 + Taurine + FMNH2 → H2O + FMN + H+ + Sulfite + Aminoacetaldehyde in the cytosol. FMN-dependent monooxygenase (taurine) (EC 1.14.14.5), encoded by AV641_RS01080.
- H2O [cytosol] + ATP [cytosol] + Sulfate [extracellular space] → ADP [cytosol] + Phosphate [cytosol] + Sulfate [cytosol] + H+ [cytosol]. sulfate-transporting ATPase (EC 3.6.3.25), encoded by AV641_RS00205 and AV641_RS15150 and AV641_RS00215 and AV641_RS00210 and AV641_RS00220.
- H2O [cytosol] + ATP [cytosol] + fe3 [extracellular space] → ADP [cytosol] + Phosphate [cytosol] + H+ [cytosol] + fe3 [cytosol]. ATP phosphohydrolase (ferric-ion-transporting) (EC 3.6.3.30, 7.2.2.e), no gene assigned.
- H2O [cytosol] + ATP [cytosol] + Hg2+ [cytosol] → ADP [cytosol] + Phosphate [cytosol] + H+ [cytosol] + Hg2+ [extracellular space]. Mercury (Hg+2) ABC transporter, encoded by AV641_RS02830.
- O2 + FMNH2 + ethanesulfonate → H2O + FMN + H+ + Acetaldehyde + Sulfite in the cytosol. FMNH2-dependent monooxygenase (ethanesulfonate), encoded by AV641_RS01080.
- H2O [cytosol] + ATP [cytosol] + H2S2O3 [extracellular space] → ADP [cytosol] + Phosphate [cytosol] + H+ [cytosol] + H2S2O3 [cytosol]. thiosulfate transport via ABC system (EC 3.6.3.25, 7.3.2.d), encoded by (AV641_RS00220 and AV641_RS15150) or AV641_RS00205.
- O2 + FMNH2 + Isethionate → H2O + FMN + H+ + Sulfite + Glycolaldehyde in the cytosol. FMNH2-dependent monooxygenase (EC 1.14.14.5), encoded by AV641_RS01080.